Tryptophan synthesis in Ruegeria pomeroyi
Subsystem of Silicibacter pomeroyi DSS-3 SEED model (ModelSEED/ProjectNotebooks), a genome-scale metabolic model of Ruegeria pomeroyi. It holds 9 reactions and 9 genes.

1. Chorismate pyruvate-lyase (amino-accepting), EC 4.1.3.27
   L-Glutamine + Chorismate -> Pyruvate + L-Glutamate + H+ + Anthranilate  (cytosol)
   Genes: peg.2409 and peg.2412

2. N-(5-Phospho-D-ribosyl)anthranilate:pyrophosphate, EC 2.4.2.18
   Anthranilate + PRPP -> PPi + N-5-phosphoribosyl-anthranilate  (cytosol)
   Genes: peg.2413

3. N-(5-Phospho-beta-D-ribosyl)anthranilate ketol-isomerase, EC 5.3.1.24
   N-5-phosphoribosyl-anthranilate <-> 1-(2-carboxyphenylamino)-1-deoxyribulose 5-phosphate  (cytosol)
   Genes: peg.709

4. 1-(2-Carboxyphenylamino)-1-deoxy-D-ribulose-5-phosphate, EC 4.1.1.48
   H+ + 1-(2-carboxyphenylamino)-1-deoxyribulose 5-phosphate -> H2O + CO2 + Indoleglycerol phosphate  (cytosol)
   Genes: peg.2414

5. L-Serine hydro-lyase (adding indoleglycerol-phosphate), EC 4.2.1.20
   L-Serine + Indoleglycerol phosphate <-> H2O + L-Tryptophan + Glyceraldehyde3-phosphate  (cytosol)
   Genes: peg.711 and peg.718

6. L-Serine hydro-lyase (adding indoleglycerol-phosphate), EC 4.2.1.20
   L-Serine + indol <-> H2O + L-Tryptophan  (cytosol)
   Genes: peg.711 and peg.718

7. (1S,2R)-1-C-(indol-3-yl)glycerol 3-phosphate, EC 4.1.2.8
   Indoleglycerol phosphate <-> Glyceraldehyde3-phosphate + indol  (cytosol)
   Genes: peg.711 and peg.718

8. N-(5'-Phospho-D-ribosylformimino)-5-amino-1-, EC 5.3.1.16
   phosphoribosylformiminoaicar-phosphate <-> phosphoribulosylformimino-AICAR-phosphate  (cytosol)
   Genes: (peg.1576) or (peg.2585)

9. Chorismate pyruvate-lyase (amino-accepting), EC 4.1.3.27
   NH3 + Chorismate -> H2O + Pyruvate + H+ + Anthranilate  (cytosol)
   Genes: peg.2409 and peg.2412

Genes: peg.2414, peg.711, peg.718, peg.2409, peg.2412, peg.1576, peg.2585, peg.2413, peg.709